One subsystem of lane121s003954_shovill (franciscozorrilla/soil_auxo), a genome-scale metabolic model of an organism or community that the file does not name: 19 reactions and 15 genes.
The model file names no subsystems; reactions are grouped by the subsystem or pathway that their identifiers have in BiGG, VMH, KEGG or MetaCyc, so a group may be only a fragment of its pathway.

- H2O + NAD+ + Propanal -> 2 H+ + NADH + Propionate (n-C3:0) in the cytosol. Aldehyde dehydrogenase  propanal  NAD, encoded by contig00020_13.
- Aminoacetaldehyde C2H5NO + H2O + NAD+ -> Glycine + 2 H+ + NADH in the cytosol. Aldehyde dehydrogenase  aminoacetaldehyde  NAD, encoded by contig00020_13.
- H2O + S Methylmalonate semialdehyde + NAD+ -> 2 H+ + Methylmalonate + NADH in the cytosol. Aldehyde dehydrogenase  methylmalonate semialdehyde  NAD, encoded by contig00020_13.
- H2O + Hexanal + NAD+ -> 2 H+ + Hexanoate (n-C6:0) + NADH in the cytosol. Aldehyde dehydrogenase  hexanal  NAD (EC 1.2.1.3, 1.2.1.36, 1.2.1.48, 1.2.1.5), encoded by contig00020_13.
- L-Arabinose + H+ + NADPH <-> L Arabinitol + NADP+ in the cytosol. Arabinose reductase (EC 1.1.1.2, 1.1.1.21), encoded by contig00003_78 or contig00015_34.
- Cellobiose + H2O -> 2 D-Glucose in the extracellular space. Beta glucosidase  cellobiose (EC 3.2.1.21, 3.2.1.74), encoded by contig00011_75.
- H2O + Alpha Methyl D glucoside -> D-Glucose + Methanol in the extracellular space. Beta glucosidase  methyl alpha D glucoside (EC 3.2.1.21), encoded by contig00011_75.
- H2O + Beta Methylglucoside -> D-Glucose + Methanol in the extracellular space. Beta glucosidase (EC 3.2.1.21), encoded by contig00011_75.
- D Galactarate -> 5 Dehydro 4 deoxy D glucarate + H2O in the cytosol. Galactarate dehydratase (EC 4.2.1.42), no gene assigned.
- 5 Dehydro 4 deoxy D glucarate -> 2 Hydroxy 3 oxopropanoate + Pyruvate in the cytosol. 5 dehydro 4 deoxyglucarate aldolase (EC 4.1.2.20), no gene assigned.
- (R)-Glycerate + NAD+ <-> 2 Hydroxy 3 oxopropanoate + H+ + NADH in the cytosol. 2 hydroxy 3 oxopropionate reductase  NAD (EC 1.1.1.60), encoded by contig00001_53.
- 2 Glyoxylate + H+ -> 2 Hydroxy 3 oxopropanoate + CO2 in the cytosol. Glyoxalate carboligase (EC 4.1.1.47), encoded by contig00004_97.
- ATP + D Gluconate <-> 6-Phospho-D-gluconate + ADP + H+ in the cytosol. Gluconokinase (EC 2.7.1.12), encoded by contig00019_58.
- 2-Inosose + ATP -> ADP + Dihydroxyacetone phosphate + 2 H+ + Malonate semialdehyde in the cytosol. Inositol catabolic reactions  lumped, no gene assigned.
- Alpha L Arabinan + 3 H2O -> 3 L-Arabinose in the extracellular space. Alpha N arabinofuranosidase, encoded by contig00002_243.
- 2-Methylcitrate <-> Methylisocitrate in the cytosol. Methyl cis aconitase, encoded by contig00020_24.
- H2O + Salicin 6-phosphate -> 2 Hydroxymethyl phenol + D-Glucose 6-phosphate in the cytosol. Salicin 6 phosphate glucohydrolase (EC 3.2.1.86), encoded by contig00011_14 or contig00019_2.
- FADH2 [cytosol] + 2 H+ [extracellular space] + Menaquinone 7 [cytosol] -> FAD [cytosol] + 2 H+ [cytosol] + Menaquinol 7 [cytosol]. Succinate dehydrogenase, encoded by contig00002_236 and contig00002_237 and contig00002_238.
- H+ + L-tartrate -> CO2 + (R)-Glycerate in the cytosol. Tartrate decarboxylase (EC 4.1.1.73), encoded by contig00004_105.

Genes: contig00020_13, contig00003_78, contig00015_34, contig00011_75, contig00004_97, contig00019_58, contig00001_53, contig00002_243, contig00020_24, contig00011_14, contig00019_2, contig00002_236, contig00002_237, contig00002_238, contig00004_105

Subsystem: Carbohydrates and related molecules